AGORA2 Actinobacillus pleuropneumoniae serovar 4 str M62: Glycerophospholipid metabolism (part 2 of 2)
Organism: Actinobacillus pleuropneumoniae serovar 4 str M62
140 reactions and 39 genes.

73. anteisopentadecanoyl-CDPdiacylglycerol-serine O-phosphatidyltransferase, EC 2.7.8.8
   CDP-1,2-dianteisopentadecanoylglycerol (12-methyl-tetradecanoyl, anteiso-C15) + L-serine → CMP + H+ + Phosphatidylserine (12-methyl-tetradecanoyl, anteiso-C15)  (cytosol)
   Genes: APPSER4_RS00295
   MetaNetX MNXR28687

74. anteisopentadecanoyl-phosphatidylserine decarboxylase, EC 4.1.1.65
   H+ + Phosphatidylserine (12-methyl-tetradecanoyl, anteiso-C15) → CO2 + Phosphatidylethanolamine (12-methyl-tetradecanoyl, anteiso-C15)  (cytosol)
   Genes: APPSER4_RS07035
   MetaNetX MNXR28693

75. anteisoheptadecanoyl-glycerol-3-phosphate O-acyltransferase, EC 2.3.1.15
   fa12coa,Anteiso-C17:0 CoA Anteisoheptadecanoyl-CoA + Glycerol 3-phosphate → 1-anteisoheptadecanoyl-sn-glycerol 3-phosphate (14-methyl-hexadecanoyl, anteiso-C17) + CoA  (cytosol)
   Genes: (plsY [WP_005598446.1] or APPSER4_RS05525) or (APPSER4_RS06715 and APPSER4_RS06945)
   MetaNetX MNXR28663

76. anteisoheptadecanoyl-1-acylglycerol-3-phosphate O-acyltransferase, EC 2.3.1.51
   1-anteisoheptadecanoyl-sn-glycerol 3-phosphate (14-methyl-hexadecanoyl, anteiso-C17) + fa12coa,Anteiso-C17:0 CoA Anteisoheptadecanoyl-CoA → CoA + 1,2-dianteisoheptadecanoyl-sn-glycerol 3-phosphate (14-methyl-hexadecanoyl, anteiso-C17)  (cytosol)
   Genes: WP_005602142.1 or APPSER4_RS07465
   MetaNetX MNXR28671

77. anteisoheptadecanoyl-phosphatidate cytidylyltransferase, EC 2.7.7.41
   CTP + H+ + 1,2-dianteisoheptadecanoyl-sn-glycerol 3-phosphate (14-methyl-hexadecanoyl, anteiso-C17) → CDP-1,2-dianteisoheptadecanoylglycerol (14-methyl-hexadecanoyl, anteiso-C17) + Diphosphate  (cytosol)
   Genes: DRF63_RS02210 [WP_005596459.1] or APPSER4_RS02160
   MetaNetX MNXR80502

78. anteisoheptadecanoyl-CDPdiacylglycerolsn-glycerol-3-phosphate 3-phosphatidyltransferase, EC 2.7.8.5
   CDP-1,2-dianteisoheptadecanoylglycerol (14-methyl-hexadecanoyl, anteiso-C17) + Glycerol 3-phosphate → CMP + H+ + Phosphatidylglycerophosphate (14-methyl-hexadecanoyl, anteiso-C17)  (cytosol)
   Genes: APPSER4_RS01455 or WP_005619923.1
   MetaNetX MNXR28717

79. anteisoheptadecanoyl-Phosphatidylglycerophosphate phosphohydrolase, EC 3.1.3.27
   H2O + Phosphatidylglycerophosphate (14-methyl-hexadecanoyl, anteiso-C17) → Phosphatidylglycerol (14-methyl-hexadecanoyl, anteiso-C17) + phosphate  (cytosol)
   Genes: (WP_005603437.1 or APPSER4_RS01100) or APPSER4_RS02180
   MetaNetX MNXR28723

80. anteisoheptadecanoyl-CDPdiacylglycerol-serine O-phosphatidyltransferase, EC 2.7.8.8
   CDP-1,2-dianteisoheptadecanoylglycerol (14-methyl-hexadecanoyl, anteiso-C17) + L-serine → CMP + H+ + Phosphatidylserine (14-methyl-hexadecanoyl, anteiso-C17)  (cytosol)
   Genes: APPSER4_RS00295
   MetaNetX MNXR28684

81. anteisoheptadecanoyl-phosphatidylserine decarboxylase, EC 4.1.1.65
   H+ + Phosphatidylserine (14-methyl-hexadecanoyl, anteiso-C17) → CO2 + Phosphatidylethanolamine (14-methyl-hexadecanoyl, anteiso-C17)  (cytosol)
   Genes: APPSER4_RS07035
   MetaNetX MNXR28690

82. isotetradecanoyl-glycerol-3-phosphate O-acyltransferase, EC 2.3.1.15
   Glycerol 3-phosphate + H+ + fa1coa,Iso-C14:0 CoA Isotetradecanoyl-CoA → 1-isotetradecanoyl-sn-glycerol 3-phosphate (12-methyl-tridecanoyl, iso-C14) + CoA  (cytosol)
   Genes: (APPSER4_RS05525 or plsY [WP_005598446.1]) or (APPSER4_RS06945 and APPSER4_RS06715)
   MetaNetX MNXR28664

83. isotetradecanoyl-1-acylglycerol-3-phosphate O-acyltransferase, EC 2.3.1.51
   1-isotetradecanoyl-sn-glycerol 3-phosphate (12-methyl-tridecanoyl, iso-C14) + fa1coa,Iso-C14:0 CoA Isotetradecanoyl-CoA → CoA + H+ + 1,2-diisotetradecanoyl-sn-glycerol 3-phosphate (12-methyl-tridecanoyl, iso-C14)  (cytosol)
   Genes: APPSER4_RS07465 or WP_005602142.1
   MetaNetX MNXR28673

84. isotetradecanoyl-phosphatidate cytidylyltransferase, EC 2.7.7.41
   CTP + H+ + 1,2-diisotetradecanoyl-sn-glycerol 3-phosphate (12-methyl-tridecanoyl, iso-C14) → CDP-1,2-diisotetradecanoylglycerol (12-methyl-tridecanoyl, iso-C14) + Diphosphate  (cytosol)
   Genes: APPSER4_RS02160 or DRF63_RS02210 [WP_005596459.1]
   MetaNetX MNXR80503

85. isotetradecanoyl-CDPdiacylglycerolsn-glycerol-3-phosphate 3-phosphatidyltransferase, EC 2.7.8.5
   CDP-1,2-diisotetradecanoylglycerol (12-methyl-tridecanoyl, iso-C14) + Glycerol 3-phosphate → CMP + H+ + Phosphatidylglycerophosphate (12-methyltridecanoyl, iso-C14)  (cytosol)
   Genes: WP_005619923.1 or APPSER4_RS01455
   MetaNetX MNXR28718

86. isotetradecanoyl-Phosphatidylglycerophosphate phosphohydrolase, EC 3.1.3.27
   H2O + Phosphatidylglycerophosphate (12-methyltridecanoyl, iso-C14) → Phosphatidylglycerol (12-methyltridecanoyl, iso-C14) + phosphate  (cytosol)
   Genes: (WP_005603437.1 or APPSER4_RS01100) or APPSER4_RS02180
   MetaNetX MNXR28724

87. isotetradecanoyl-CDPdiacylglycerol-serine O-phosphatidyltransferase, EC 2.7.8.8
   CDP-1,2-diisotetradecanoylglycerol (12-methyl-tridecanoyl, iso-C14) + L-serine → CMP + H+ + Phosphatidylserine (12-methyl-tridecanoyl, iso-C14)  (cytosol)
   Genes: APPSER4_RS00295
   MetaNetX MNXR28685

88. isotetradecanoyl-phosphatidylserine decarboxylase, EC 4.1.1.65
   H+ + Phosphatidylserine (12-methyl-tridecanoyl, iso-C14) → CO2 + Phosphatidylethanolamine (12-methyl-tridecanoyl, iso-C14)  (cytosol)
   Genes: APPSER4_RS07035
   MetaNetX MNXR28691

89. isopentadecanoyl-glycerol-3-phosphate O-acyltransferase, EC 2.3.1.15
   Glycerol 3-phosphate + H+ + fa3coa,Iso-C15:0 CoA Isopentadecanoyl-CoA → 1-isopentadecanoyl-sn-glycerol 3-phosphate (13-methyl-tetradecanoyl, iso-C15) + CoA  (cytosol)
   Genes: (plsY [WP_005598446.1] or APPSER4_RS05525) or (APPSER4_RS06715 and APPSER4_RS06945)
   MetaNetX MNXR28665

90. isopentadecanoyl-1-acylglycerol-3-phosphate O-acyltransferase, EC 2.3.1.51
   1-isopentadecanoyl-sn-glycerol 3-phosphate (13-methyl-tetradecanoyl, iso-C15) + fa3coa,Iso-C15:0 CoA Isopentadecanoyl-CoA → CoA + H+ + 1,2-diisopentadecanoyl-sn-glycerol 3-phosphate (13-methyl-tetradecanoyl, iso-C15)  (cytosol)
   Genes: APPSER4_RS07465 or WP_005602142.1
   MetaNetX MNXR28674

91. isopentadecanoyl-phosphatidate cytidylyltransferase, EC 2.7.7.41
   CTP + H+ + 1,2-diisopentadecanoyl-sn-glycerol 3-phosphate (13-methyl-tetradecanoyl, iso-C15) → CDP-1,2-diisopentadecanoylglycerol (13-methyl-tetradecanoyl, iso-C15) + Diphosphate  (cytosol)
   Genes: APPSER4_RS02160 or DRF63_RS02210 [WP_005596459.1]
   MetaNetX MNXR80504

92. isopentadecanoyl-CDPdiacylglycerolsn-glycerol-3-phosphate 3-phosphatidyltransferase, EC 2.7.8.5
   CDP-1,2-diisopentadecanoylglycerol (13-methyl-tetradecanoyl, iso-C15) + Glycerol 3-phosphate → CMP + H+ + Phosphatidylglycerophosphate (13-methyltetradecanoyl, iso-C15)  (cytosol)
   Genes: WP_005619923.1 or APPSER4_RS01455
   MetaNetX MNXR28719

93. isopentadecanoyl-Phosphatidylglycerophosphate phosphohydrolase, EC 3.1.3.27
   H2O + Phosphatidylglycerophosphate (13-methyltetradecanoyl, iso-C15) → Phosphatidylglycerol (13-methyltetradecanoyl, iso-C15) + phosphate  (cytosol)
   Genes: (APPSER4_RS01100 or WP_005603437.1) or APPSER4_RS02180
   MetaNetX MNXR28725

94. isopentadecanoyl-CDPdiacylglycerol-serine O-phosphatidyltransferase, EC 2.7.8.8
   CDP-1,2-diisopentadecanoylglycerol (13-methyl-tetradecanoyl, iso-C15) + L-serine → CMP + H+ + Phosphatidylserine (13-methyl-tetradecanoyl, iso-C15)  (cytosol)
   Genes: APPSER4_RS00295
   MetaNetX MNXR28686

95. isopentadecanoyl-phosphatidylserine decarboxylase, EC 4.1.1.65
   H+ + Phosphatidylserine (13-methyl-tetradecanoyl, iso-C15) → CO2 + Phosphatidylethanolamine (13-methyl-tetradecanoyl, iso-C15)  (cytosol)
   Genes: APPSER4_RS07035
   MetaNetX MNXR28692

96. isohexadecanoyl-glycerol-3-phosphate O-acyltransferase, EC 2.3.1.15
   Glycerol 3-phosphate + H+ + fa6coa,Iso-C16:0 CoA Isohexadecanoyl-CoA → 1-isohexadecanoyl-sn-glycerol 3-phosphate (14-methyl-pentadecanoyl, iso-C16) + CoA  (cytosol)
   Genes: (APPSER4_RS05525 or plsY [WP_005598446.1]) or (APPSER4_RS06945 and APPSER4_RS06715)
   MetaNetX MNXR28667

97. isohexadecanoyl-1-acylglycerol-3-phosphate O-acyltransferase, EC 2.3.1.51
   1-isohexadecanoyl-sn-glycerol 3-phosphate (14-methyl-pentadecanoyl, iso-C16) + fa6coa,Iso-C16:0 CoA Isohexadecanoyl-CoA → CoA + H+ + 1,2-diisohexadecanoyl-sn-glycerol 3-phosphate (14-methyl-pentadecanoyl, iso-C16)  (cytosol)
   Genes: APPSER4_RS07465 or WP_005602142.1
   MetaNetX MNXR28676

98. isohexadecanoyl-phosphatidate cytidylyltransferase, EC 2.7.7.41
   CTP + H+ + 1,2-diisohexadecanoyl-sn-glycerol 3-phosphate (14-methyl-pentadecanoyl, iso-C16) → CDP-1,2-diisohexadecanoylglycerol (14-methyl-pentadecanoyl, iso-C16) + Diphosphate  (cytosol)
   Genes: APPSER4_RS02160 or DRF63_RS02210 [WP_005596459.1]
   MetaNetX MNXR80506

99. isohexadecanoyl-CDPdiacylglycerolsn-glycerol-3-phosphate 3-phosphatidyltransferase, EC 2.7.8.5
   CDP-1,2-diisohexadecanoylglycerol (14-methyl-pentadecanoyl, iso-C16) + Glycerol 3-phosphate → CMP + H+ + Phosphatidylglycerophosphate (14-methylpentadecanoyl, iso-C16)  (cytosol)
   Genes: APPSER4_RS01455 or WP_005619923.1
   MetaNetX MNXR28721

100. isohexadecanoyl-Phosphatidylglycerophosphate phosphohydrolase, EC 3.1.3.27
   H2O + Phosphatidylglycerophosphate (14-methylpentadecanoyl, iso-C16) → Phosphatidylglycerol (14-methylpentadecanoyl, iso-C16) + phosphate  (cytosol)
   Genes: (WP_005603437.1 or APPSER4_RS01100) or APPSER4_RS02180
   MetaNetX MNXR28727

101. isohexadecanoyl-CDPdiacylglycerol-serine O-phosphatidyltransferase, EC 2.7.8.8
   CDP-1,2-diisohexadecanoylglycerol (14-methyl-pentadecanoyl, iso-C16) + L-serine → CMP + H+ + Phosphatidylserine (14-methyl-pentadecanoyl, iso-C16)  (cytosol)
   Genes: APPSER4_RS00295
   MetaNetX MNXR28688

102. isohexadecanoyl-phosphatidylserine decarboxylase, EC 4.1.1.65
   H+ + Phosphatidylserine (14-methyl-pentadecanoyl, iso-C16) → CO2 + Phosphatidylethanolamine (14-methyl-pentadecanoyl, iso-C16)  (cytosol)
   Genes: APPSER4_RS07035
   MetaNetX MNXR28694

103. isoheptadecanoyl-glycerol-3-phosphate O-acyltransferase, EC 2.3.1.15
   Glycerol 3-phosphate + fa11coa, Iso-C17:0 CoA Isoheptadecanoyl-CoA → 1-isoheptadecanoyl-sn-glycerol 3-phosphate (15-methyl-hexadecanoyl, iso-C17) + CoA  (cytosol)
   Genes: (plsY [WP_005598446.1] or APPSER4_RS05525) or (APPSER4_RS06715 and APPSER4_RS06945)
   MetaNetX MNXR28662

104. isoheptadecanoyl-1-acylglycerol-3-phosphate O-acyltransferase, EC 2.3.1.51
   1-isoheptadecanoyl-sn-glycerol 3-phosphate (15-methyl-hexadecanoyl, iso-C17) + fa11coa, Iso-C17:0 CoA Isoheptadecanoyl-CoA → CoA + 1,2-diisoheptadecanoyl-sn-glycerol 3-phosphate (15-methyl-hexadecanoyl, iso-C17)  (cytosol)
   Genes: WP_005602142.1 or APPSER4_RS07465
   MetaNetX MNXR28672

105. isoheptadecanoyl-phosphatidate cytidylyltransferase, EC 2.7.7.41
   CTP + H+ + 1,2-diisoheptadecanoyl-sn-glycerol 3-phosphate (15-methyl-hexadecanoyl, iso-C17) → CDP-1,2-diisoheptadecanoylglycerol (15-methyl-hexadecanoyl, iso-C17) + Diphosphate  (cytosol)
   Genes: DRF63_RS02210 [WP_005596459.1] or APPSER4_RS02160
   MetaNetX MNXR80501

106. isoheptadecanoyl-CDPdiacylglycerolsn-glycerol-3-phosphate 3-phosphatidyltransferase, EC 2.7.8.5
   CDP-1,2-diisoheptadecanoylglycerol (15-methyl-hexadecanoyl, iso-C17) + Glycerol 3-phosphate → CMP + H+ + Phosphatidylglycerophosphate (15-methyl-hexadecanoyl, iso-C17)  (cytosol)
   Genes: APPSER4_RS01455 or WP_005619923.1
   MetaNetX MNXR28716

107. isoheptadecanoyl-Phosphatidylglycerophosphate phosphohydrolase, EC 3.1.3.27
   H2O + Phosphatidylglycerophosphate (15-methyl-hexadecanoyl, iso-C17) → Phosphatidylglycerol (15-methyl-hexadecanoyl, iso-C17) + phosphate  (cytosol)
   Genes: (WP_005603437.1 or APPSER4_RS01100) or APPSER4_RS02180
   MetaNetX MNXR28722

108. isoheptadecanoyl-CDPdiacylglycerol-serine O-phosphatidyltransferase, EC 2.7.8.8
   CDP-1,2-diisoheptadecanoylglycerol (15-methyl-hexadecanoyl, iso-C17) + L-serine → CMP + H+ + Phosphatidylserine (15-methyl-hexadecanoyl, iso-C17)  (cytosol)
   Genes: APPSER4_RS00295
   MetaNetX MNXR28683

109. isoheptadecanoyl-phosphatidylserine decarboxylase, EC 4.1.1.65
   H+ + Phosphatidylserine (15-methyl-hexadecanoyl, iso-C17) → CO2 + Phosphatidylethanolamine (15-methyl-hexadecanoyl, iso-C17)  (cytosol)
   Genes: APPSER4_RS07035
   MetaNetX MNXR28689

110. Glycerol-3-Phosphate Dehydrogenase (NAD), EC 1.1.1.94
   Glycerol 3-phosphate + NAD+ ⇌ Dihydroxyacetone phosphate + H+ + NADH  (cytosol)
   Genes: APPSER4_RS07565 or APPSER4_RS07565
   MetaNetX MNXR2438

111. Alkaline Phosphatase, EC 3.1.3.1
   Dihydroxyacetone phosphate + H2O → glycerone + phosphate  (cytosol)
   Genes: WP_005604265.1 or APPSER4_RS03645
   MetaNetX MNXR662

112. glycerol-3-phosphate dehydrogenase (NADP), EC 1.1.1.94
   Glycerol 3-phosphate + NADP+ → Dihydroxyacetone phosphate + H+ + NADPH  (cytosol)
   Genes: APPSER4_RS07565 or APPSER4_RS07565
   Rhea 11099; KEGG R00844; MetaNetX MNXR99877

113. glycerol-3-phosphate dehydrogenase (ubiquinone-8), EC 1.1.99.5
   Glycerol 3-phosphate + Ubiquinone-8 → Dihydroxyacetone phosphate + Ubiquinol-8  (cytosol)
   Genes: (APPSER4_RS01995 or glpB [WP_005596385.1]) and APPSER4_RS01990
   MetaNetX MNXR69074

114. glycerol-3-phosphate dehydrogenase (menaquinone-8), EC 1.1.99.5
   Glycerol 3-phosphate + Menaquinone 8 → Dihydroxyacetone phosphate + Menaquinol 8  (cytosol)
   Genes: (glpB [WP_005596385.1] or APPSER4_RS01995) and APPSER4_RS01990
   MetaNetX MNXR26706

115. glycerol-3-phosphate dehydrogenase (demethylmenaquinone-8), EC 1.1.99.5
   2-Demethylmenaquinone 8 + Glycerol 3-phosphate → 2-Demethylmenaquinol 8 + Dihydroxyacetone phosphate  (cytosol)
   Genes: APPSER4_RS01990 and (APPSER4_RS01995 or glpB [WP_005596385.1])
   MetaNetX MNXR69075

116. glycerol 3 phosphate dehydrogenase FAD irreversible
   FAD + Glycerol 3-phosphate → Dihydroxyacetone phosphate + FADH2  (cytosol)
   Genes: (glpB [WP_005596385.1] or APPSER4_RS01995) or APPSER4_RS01990

117. Phosphatidylserine syntase (n-C18:0), EC 2.7.8.8
   CDP-1,2-dioctadecanoylglycerol + L-serine → CMP + H+ + phosphatidylserine (dioctadecanoyl, n-C18:0)  (cytosol)
   Genes: APPSER4_RS00295
   MetaNetX MNXR69817

118. Phosphatidylserine decarboxylase (n-C18:0), EC 4.1.1.65
   H+ + phosphatidylserine (dioctadecanoyl, n-C18:0) → CO2 + phosphatidylethanolamine (dioctadecanoyl, n-C18:0)  (cytosol)
   Genes: APPSER4_RS07035
   MetaNetX MNXR69806

119. N-Acyl-L-amino-acid amidohydrolase
   N-Acyl-L-amino acid + H2O ⇌ R total + H+ + L-2-Amino acid  (cytosol)
   Genes: WP_043990995.1

120. 6-carboxyhexanoate-CoA ligase, EC 6.2.1.14
   ATP + CoA + Pimelate → AMP + Pimeloyl-CoA + Diphosphate  (cytosol)
   MetaNetX MNXR1141

121. diacylglycerol kinase (n-C12:0), EC 2.7.1.107
   1,2-Diacyl-sn-glycerol (didodecanoyl, n-C12:0) + ATP → ADP + H+ + 1,2-didodecanoyl-sn-glycerol 3-phosphate  (cytosol)
   Genes: folA [WP_005597400.1]
   MetaNetX MNXR94179

122. diacylglycerol kinase (n-C14:0), EC 2.7.1.107
   1,2-Diacyl-sn-glycerol (ditetradecanoyl, n-C14:0) + ATP → ADP + H+ + 1,2-ditetradecanoyl-sn-glycerol 3-phosphate  (cytosol)
   Genes: folA [WP_005597400.1]
   MetaNetX MNXR94180

123. diacylglycerol kinase (n-C14:1), EC 2.7.1.107
   1,2-Diacyl-sn-glycerol (ditetradec-7-enoyl, n-C14:1) + ATP → ADP + H+ + 1,2-ditetradec-7-enoyl-sn-glycerol 3-phosphate  (cytosol)
   Genes: folA [WP_005597400.1]
   MetaNetX MNXR94181

124. diacylglycerol kinase (n-C16:0), EC 2.7.1.107
   1,2-Diacyl-sn-glycerol (dihexadecanoyl, n-C16:0) + ATP → ADP + H+ + 1,2-dihexadecanoyl-sn-glycerol 3-phosphate  (cytosol)
   Genes: folA [WP_005597400.1]
   MetaNetX MNXR82117

125. diacylglycerol kinase (n-C16:1), EC 2.7.1.107
   1,2-Diacyl-sn-glycerol (dihexadec-9-enoyl, n-C16:1) + ATP → ADP + H+ + 1,2-dihexadec-9-enoyl-sn-glycerol 3-phosphate  (cytosol)
   Genes: folA [WP_005597400.1]
   MetaNetX MNXR94182

126. diacylglycerol kinase (n-C18:0), EC 2.7.1.107
   1,2-Diacyl-sn-glycerol (dioctadecanoyl, n-C18:0) + ATP → ADP + H+ + 1,2-dioctadecanoyl-sn-glycerol 3-phosphate  (cytosol)
   Genes: folA [WP_005597400.1]
   MetaNetX MNXR94183

127. diacylglycerol kinase (n-C18:1), EC 2.7.1.107
   1,2-Diacyl-sn-glycerol (dioctadec-11-enoyl, n-C18:1) + ATP → ADP + H+ + 1,2-dioctadec-11-enoyl-sn-glycerol 3-phosphate  (cytosol)
   Genes: folA [WP_005597400.1]
   MetaNetX MNXR94184

128. Glycerophosphodiester Phosphodiesterase (Glycerophosphocholine), EC 3.1.4.2, 3.1.4.46
   sn-Glycero-3-phosphocholine + H2O → Choline + Glycerol 3-phosphate + H+  (cytosol)
   Genes: glpQ [WP_005596381.1] or APPSER4_RS01985
   Rhea 16064; KEGG R01030; MetaNetX MNXR100410

129. Choline dehydrogenase (NADP)
   Choline + NADP+ ⇌ betaine aldehyde + H+ + NADPH  (cytosol)
   Genes: APPSER4_RS09785 or APPSER4_RS05040

130. Glycerophosphodiester phosphodiesterase (Glycerophosphoethanolamine), EC 3.1.4.46
   sn-Glycero-3-phosphoethanolamine + H2O → Ethanolamine + Glycerol 3-phosphate + H+  (cytosol)
   Genes: glpQ [WP_005596381.1] or APPSER4_RS01985
   MetaNetX MNXR2803

131. Glycerophosphodiester phosphodiesterase (Glycerophosphoglycerol), EC 3.1.4.46
   Glycerophosphoglycerol + H2O → Glycerol 3-phosphate + Glycerol + H+  (cytosol)
   Genes: glpQ [WP_005596381.1] or APPSER4_RS01985
   MetaNetX MNXR69183

132. Phosphatidylcholine:Sterol O-Acyltransferase, EC 2.3.1.43
   cholesterol + Phosphatidylcholine → lysophosphatidylcholine + cholesterol ester  (cytosol)
   Genes: WP_005604609.1 or APPSER4_RS04680
   Rhea 21207; KEGG R02114

133. Lysolecithin 2,3-acylmutase
   2-Acyl-Sn-Glycero-3-Phosphocholine ⇌ lysophosphatidylcholine  (cytosol)
   Genes: APPSER4_RS07290 or glmM [WP_005598675.1]

134. anteisoheptadecanoyl-Diacylglycerol kinase, EC 2.7.1.107
   1,2-Dianteisoheptadecanoyl-sn-glycerol + ATP → ADP + H+ + 1,2-dianteisoheptadecanoyl-sn-glycerol 3-phosphate (14-methyl-hexadecanoyl, anteiso-C17)  (cytosol)
   Genes: folA [WP_005597400.1]
   MetaNetX MNXR28711

135. anteisopentadecanoyl-Diacylglycerol kinase, EC 2.7.1.107
   1,2-Dianteisopentadecanoyl-sn-glycerol + ATP → ADP + H+ + 1,2-dianteisopentadecanoyl-sn-glycerol 3-phosphate (12-methyl-tetradecanoyl, anteiso-C15)  (cytosol)
   Genes: folA [WP_005597400.1]
   MetaNetX MNXR28714

136. isoheptadecanoyl-Diacylglycerol kinase, EC 2.7.1.107
   1,2-Diisoheptadecanoyl-sn-glycerol + ATP → ADP + H+ + 1,2-diisoheptadecanoyl-sn-glycerol 3-phosphate (15-methyl-hexadecanoyl, iso-C17)  (cytosol)
   Genes: folA [WP_005597400.1]
   MetaNetX MNXR28710

137. isohexadecanoyl-Diacylglycerol kinase, EC 2.7.1.107
   1,2-Diisohexadecanoyl-sn-glycerol + ATP → ADP + H+ + 1,2-diisohexadecanoyl-sn-glycerol 3-phosphate (14-methyl-pentadecanoyl, iso-C16)  (cytosol)
   Genes: folA [WP_005597400.1]
   MetaNetX MNXR28715

138. isopentadecanoyl-Diacylglycerol kinase, EC 2.7.1.107
   1,2-Diisopentadecanoyl-sn-glycerol + ATP → ADP + H+ + 1,2-diisopentadecanoyl-sn-glycerol 3-phosphate (13-methyl-tetradecanoyl, iso-C15)  (cytosol)
   Genes: folA [WP_005597400.1]
   MetaNetX MNXR28713

139. isotetradecanoyl-Diacylglycerol kinase, EC 2.7.1.107
   1,2-Diisotetradecanoyl-sn-glycerol + ATP → ADP + H+ + 1,2-diisotetradecanoyl-sn-glycerol 3-phosphate (12-methyl-tridecanoyl, iso-C14)  (cytosol)
   Genes: folA [WP_005597400.1]
   MetaNetX MNXR28712

140. CTP:N-methylethanolamine-phosphate cytidylyltransferase
   N-methylethanolaminium phosphate(1-) + CTP + H+ ⇌ CDP-N-methylethanolamine + Diphosphate  (cytosol)
   Genes: APPSER4_RS03935 or WP_005604389.1